One subsystem of Prevotella ruminicola (ewi-byte/CowmunityModel), a genome-scale metabolic model of an organism or community that the file does not name: 3 reactions and 3 genes.
The model file names no subsystems; reactions are grouped by the subsystem or pathway that their identifiers have in BiGG, VMH, KEGG or MetaCyc, so a group may be only a fragment of its pathway.

- D-fructose-6-phosphate + Glyceraldehyde3-phosphate <=> D-Xylulose5-phosphate + D-Erythrose4-phosphate in the cytosol_0. D Fructose 6 phosphate D glyceraldehyde 3 phosphate glycolaldehyde transferase (EC 2.2.1.1), encoded by fig|81582.3.peg.1741.
- Sedoheptulose 1,7-bisphosphate <=> Glycerone-phosphate + D-Erythrose4-phosphate in the cytosol_0. Sedoheptulose 1,7-bisphosphate D-glyceraldehyde-3-phosphate-lyase (EC 4.1.2.-, 4.1.2.13), encoded by fig|81582.3.peg.1093.
- H2O + Sedoheptulose 1,7-bisphosphate => Phosphate + Sedoheptulose7-phosphate in the cytosol_0. Sedoheptulose 1,7-bisphosphate 1-phosphohydrolase (EC 3.1.3.11, 3.1.3.37), encoded by fig|81582.3.peg.1769.

Genes: fig|81582.3.peg.1741, fig|81582.3.peg.1093, fig|81582.3.peg.1769

Subsystem: Carbon fixation in photosynthetic organisms